Galactose metabolism in Bacillus tusciae (strain DSM 2912 / NBRC 15312 / T2)
Subsystem of Path2Models BMID000000140889, a genome-scale metabolic model of Bacillus tusciae (strain DSM 2912 / NBRC 15312 / T2). It holds 11 reactions and 7 genes.
The model assigns no subsystems; reactions are grouped by the KEGG pathway of their KEGG reaction, so a group may be only a fragment of its pathway. Arrows are two-way because the pipeline did not curate directions.

1. alpha-D-Glucose 1-phosphate 1,6-phosphomutase, EC 5.4.2.10, 5.4.2.2, 5.4.2.5, 5.4.2.6, 5.4.2.8
   alpha-D-glucose 6-phosphate(2-) ⇌ alpha-D-glucose 1-phosphate(2-)  (intracellular)
   Genes: Btus_1356

2. UTP:alpha-D-glucose-1-phosphate uridylyltransferase, EC 2.7.7.9
   H(+) + diphosphate(3-) + UDP-D-glucose(2-) ⇌ H(+) + UTP (3-) + alpha-D-glucose 1-phosphate(2-)  (intracellular)
   Genes: Btus_0827

3. UDP-glucose:alpha-D-galactose-1-phosphate uridylyltransferase, EC 2.7.7.12
   alpha-D-galactose 1-phosphate(2-) + UDP-D-glucose(2-) ⇌ alpha-D-glucose 1-phosphate(2-) + UDP-alpha-D-galactose  (intracellular)
   Genes: Btus_1972

4. UDP-glucose 4-epimerase, EC 5.1.3.2
   UDP-D-glucose(2-) ⇌ UDP-alpha-D-galactose  (intracellular)
   Genes: Btus_0860 or Btus_0879

5. UTP:alpha-D-galactose-1-phosphate uridylyltransferase, EC 2.7.7.10
   H(+) + diphosphate(3-) + UDP-alpha-D-galactose ⇌ H(+) + UTP (3-) + alpha-D-galactose 1-phosphate(2-)  (intracellular)
   Genes: Btus_1972

6. UTP:D-Tagatose 6-phosphate 1-phosphotransferase, EC 2.7.1.11
   2 H(+) + D-tagatose 1,6-bisphosphate + UDP ⇌ UTP (3-) + D-tagatofuranose 6-phosphate(2-)  (intracellular)
   Genes: Btus_2431

7. ATP:D-tagatose-6-phosphate 1-phosphotransferase, EC 2.7.1.11, 2.7.1.144, 2.7.1.145, 2.7.1.56
   H(+) + D-tagatose 1,6-bisphosphate + ADP ⇌ ATP + D-tagatofuranose 6-phosphate(2-)  (intracellular)
   Genes: Btus_2431

8. CTP:D-Tagatose 6-phosphate 1-phosphotransferase, EC 2.7.1.11
   2 H(+) + D-tagatose 1,6-bisphosphate + CDP ⇌ CTP(3-) + D-tagatofuranose 6-phosphate(2-)  (intracellular)
   Genes: Btus_2431

9. ITP:D-Tagatose 6-phosphate 1-phosphotransferase, EC 2.7.1.11
   2 H(+) + D-tagatose 1,6-bisphosphate + IDP ⇌ ITP(3-) + D-tagatofuranose 6-phosphate(2-)  (intracellular)
   Genes: Btus_2431

10. ATP:alpha-D-glucose 6-phosphotransferase, EC 2.7.1.1, 2.7.1.2
   H(+) + alpha-D-glucose 6-phosphate(2-) + ADP ⇌ ATP + alpha-D-glucose  (intracellular)
   Genes: Btus_2420

11. alpha-D-Glucose 6-phosphate phosphohydrolase, EC 3.1.3.9
   H2O + alpha-D-glucose 6-phosphate(2-) ⇌ phosphate + alpha-D-glucose  (intracellular)
   Genes: Btus_2420

Genes: Btus_1356, Btus_2420, Btus_0827, Btus_2431, Btus_0860, Btus_0879, Btus_1972